Pathway: Monobactam biosynthesis - Cutibacterium acnes KPA171202
KEGG pathway pac00261
Organism: Cutibacterium acnes KPA171202 (Prokaryotes > Bacteria > Actinomycetota > Cutibacterium)
Genes are placed on KEGG's reference pathway by orthology. The organism may not use every step.
Class: Metabolism > Biosynthesis of other secondary metabolites

[Reactions]
* L-Aspartate => 4-Phospho-L-aspartate. ATP + L-Aspartate <=> ADP + 4-Phospho-L-aspartate (R00480, EC 2.7.2.4). Catalysed by aspartate kinase: PPA2148.
* Pyruvate + L-Aspartate 4-semialdehyde => (2S,4S)-4-Hydroxy-2,3,4,5-tetrahydrodipicolinate. L-Aspartate 4-semialdehyde + Pyruvate <=> (2S,4S)-4-Hydroxy-2,3,4,5-tetrahydrodipicolinate + H2O (R10147, EC 4.3.3.7). Catalysed by 4-hydroxy-tetrahydrodipicolinate synthase: PPA0642, PPA1998.
* (2S,4S)-4-Hydroxy-2,3,4,5-tetrahydrodipicolinate => 2,3,4,5-Tetrahydrodipicolinate. 2,3,4,5-Tetrahydrodipicolinate + NAD+ + H2O <=> (2S,4S)-4-Hydroxy-2,3,4,5-tetrahydrodipicolinate + NADH + H+ (R04198, EC 1.17.1.8). Catalysed by 4-hydroxy-tetrahydrodipicolinate reductase: PPA1470.
* (2S,4S)-4-Hydroxy-2,3,4,5-tetrahydrodipicolinate => 2,3,4,5-Tetrahydrodipicolinate. 2,3,4,5-Tetrahydrodipicolinate + NADP+ + H2O <=> (2S,4S)-4-Hydroxy-2,3,4,5-tetrahydrodipicolinate + NADPH + H+ (R04199, EC 1.17.1.8). Catalysed by 4-hydroxy-tetrahydrodipicolinate reductase: PPA1470.

[Other genes on the map]
* PPA0318: semialdehyde dehydrogenase [K00133; EC 1.2.1.11]
